AGORA2 Yersinia enterocolitica IP2222: Inositol phosphate metabolism
Organism: Yersinia enterocolitica IP2222
16 reactions and 18 genes.

- H2O + 1-phosphatidyl-1D-myo-inositol 3,4-bisphosphate(5-) -> 1-phosphatidyl-1D-myo-inositol 3-phosphate(3-) + phosphate in the cytosol. 1-Phosphatidyl-1D-Myo-Inositol-3, 4-Bisphosphate 4-Phosphohydrolase (EC 3.1.3.66), encoded by YEPO36_RS20120.
- H2O + 1-phosphatidyl-1D-myo-inositol 3,4-bisphosphate(5-) -> 1-phosphatidyl-1D-myo-inositol 4-phosphate(3-) + phosphate in the cytosol. Phosphatidylinositol-3, 4, 5-Trisphosphate 3-Phosphatase (EC 3.1.3.67), encoded by WP_019083026.1.
- ATP + 1-phosphatidyl-1D-myo-inositol 4-phosphate(3-) <-> ADP + H+ + phosphatidylinositol 4,5-bisphosphate in the cytosol. ATP:1-phosphatidyl-1D-myo-inositol-4-phosphate 5-phosphotransferase, encoded by WP_004391482.1.
- H2O + 1D-myo-Inositol 1,3-bisphosphate -> 1D-myo-inositol 1-phosphate(2-) + phosphate in the cytosol. Inositol-1, 3-Bisphosphate 3-Phosphatase (EC 3.1.3.64), encoded by WP_019083026.1.
- H2O + 1D-myo-inositol 1-phosphate(2-) -> myo-inositol + phosphate in the cytosol. Myo-Inositol 1-Phosphatase (EC 3.1.3.25), encoded by YEPO36_RS14720 or YEPO36_RS08950.
- myo-inositol + NAD+ -> 2-Inosose + H+ + NADH in the cytosol. inositol 2 dehydrogenase (EC 1.1.1.18), encoded by WP_019082717.1 or WP_019084111.1.
- 2-Inosose -> D-2,3-Diketo 4-deoxy-epi-inositol + H2O in the cytosol. 2-Inosose dehydratase (EC 4.2.1.44), encoded by YEPO36_RS18515.
- D-2,3-Diketo 4-deoxy-epi-inositol + H2O -> 2-deoxy-5-keto-D-gluconic acid + H+ in the cytosol. D-2,3-Diketo 4-deoxy-epi-inositol dehydratase (EC 3.7.1), encoded by YEPO36_RS18530.
- 5-Deoxy glucuronic acid <-> 2-deoxy-5-keto-D-gluconic acid in the cytosol. 5-deoxy-glucuronate isomerase (EC 5.3.1.-) (EC 5.3.1.30), encoded by WP_019084115.1 or YEPO36_RS18550.
- ATP + 2-deoxy-5-keto-D-gluconic acid -> ADP + 6-phosphonato-5-dehydro-2-deoxy-D-gluconate(3-) + H+ in the cytosol. 2-Deoxy-5-Keto-D-gluconate kinase (EC 2.7.1.92), encoded by YEPO36_RS18535 and (WP_019084115.1 or YEPO36_RS18550).
- D-2,3-Diketo 4-deoxy-epi-inositol + H2O -> 5-Deoxy glucuronic acid + H+ in the cytosol. D-2,3-Dikety 4-deoxy-epi-inisitol dehydratase (EC 3.7.1.22), encoded by YEPO36_RS18530 or YEPO36_RS05975.
- ATP + 1D-myo-inositol 1,4,5-trisphosphate(6-) -> ADP + H+ + 1D-myo-inositol 1,3,4,5-tetrakisphosphate(8-) in the cytosol. Inositol-1, 4, 5-Trisphosphate 3-Kinase, encoded by YEPO36_RS12045 or WP_019083450.1.
- H2O + 1D-myo-Inositol 3,4-bisphosphate -> 1D-myo-inositol 3-phosphate(2-) + phosphate in the cytosol. Inositol-3, 4-Bisphosphate 4-Phosphatase (EC 3.1.3.66), encoded by YEPO36_RS20120.
- H2O + 1D-myo-inositol 3-phosphate(2-) -> myo-inositol + phosphate in the cytosol. Myo-Inositol 3-Phosphatase (EC 3.1.3.25), encoded by YEPO36_RS08950 or YEPO36_RS14720.
- H2O + 1D-myo-inositol 4-phosphate(2-) -> myo-inositol + phosphate in the cytosol. Myo-Inositol 4-Phosphatase (EC 3.1.3.25), encoded by YEPO36_RS14720 or YEPO36_RS08950.
- H2O + myo-inositol hexakisphosphate(12-) <-> myo-inositol 1,3,4,5,6-pentakisphosphate(10-) + phosphate in the cytosol. myo-Inositol-hexakisphosphate 6-phosphohydrolase, encoded by YEPO36_RS17415 or WP_019080579.1 or YEPO36_RS12405.

Genes: YEPO36_RS18515, WP_019084115.1, YEPO36_RS18550, YEPO36_RS18535, YEPO36_RS18530, YEPO36_RS05975, YEPO36_RS20120, WP_019083026.1, WP_019082717.1, WP_019084111.1, YEPO36_RS12045, WP_019083450.1, YEPO36_RS14720, YEPO36_RS08950, YEPO36_RS17415, WP_019080579.1, YEPO36_RS12405, WP_004391482.1